One subsystem of Path2Models BMID000000142078, a genome-scale metabolic model of Dehalococcoides mccartyi BTF08: 23 reactions and 10 genes.
The model assigns no subsystems; reactions are grouped by the KEGG pathway of their KEGG reaction, so a group may be only a fragment of its pathway. Arrows are two-way because the pipeline did not curate directions.

1. R03898, EC 4.2.1.35
   H2O + citraconate(2-) ⇌ D-erythro-3-methylmalate(2-)  (intracellular)
   Genes: btf_748 or btf_749

2. (2R,3S)-3-methylmalate:NAD+ oxidoreductase, EC 1.1.1.85, 1.1.1.n5
   NADH(2-) + CO(2) + 2-oxobutanoate ⇌ D-erythro-3-methylmalate(2-) + NAD(+)  (intracellular)
   Genes: btf_747

3. 3-Isopropylmalate:NAD+ oxidoreductase, EC 1.1.1.85
   H(+) + NADH(2-) + (2S)-2-isopropyl-3-oxosuccinate(2-) ⇌ NAD(+) + (2R,3S)-3-isopropylmalate(2-)  (intracellular)
   Genes: btf_747

4. 3-Isopropylmalate hydro-lyase, EC 4.2.1.33
   (2R,3S)-3-isopropylmalate(2-) ⇌ 2-isopropylmaleate(2-) + H2O  (intracellular)
   Genes: btf_748 or btf_749

5. 2-Isopropylmalate hydro-lyase, EC 4.2.1.33
   (2S)-2-isopropylmalate(2-) ⇌ 2-isopropylmaleate(2-) + H2O  (intracellular)
   Genes: btf_748 or btf_749

6. L-leucine:NAD+ oxidoreductase (deaminating), EC 1.4.1.9
   H(+) + NADH(2-) + NH4(+) + 4-methyl-2-oxopentanoate ⇌ L-leucine zwitterion + H2O + NAD(+)  (intracellular)
   Genes: btf_9

7. L-Leucine:2-oxoglutarate aminotransferase, EC 2.6.1.42, 2.6.1.6, 2.6.1.67
   4-methyl-2-oxopentanoate + L-glutamate ⇌ L-leucine zwitterion + 2-oxoglutarate  (intracellular)
   Genes: btf_9

8. L-Valine:2-oxoglutarate aminotransferase, EC 2.6.1.42, 2.6.1.6
   3-methyl-2-oxobutanoate + L-glutamate ⇌ L-valine zwitterion + 2-oxoglutarate  (intracellular)
   Genes: btf_9

9. L-Isoleucine:2-oxoglutarate aminotransferase, EC 2.6.1.42, 2.6.1.67
   2-oxoglutarate + L-isoleucine zwitterion ⇌ (S)-3-methyl-2-oxovalerate + L-glutamate  (intracellular)
   Genes: btf_9

10. (R)-2,3-Dihydroxy-3-methylpentanoate hydro-lyase, EC 4.2.1.9
   H2O + (S)-3-methyl-2-oxovalerate ⇌ (2R,3R)-2,3-dihydroxy-3-methylpentanoate  (intracellular)
   Genes: btf_755

11. (R)-2,3-Dihydroxy-3-methylpentanoate:NADP+ oxidoreductase (isomerizing), EC 1.1.1.86
   H(+) + (R)-3-hydroxy-3-methyl-2-oxopentanoate + NADPH ⇌ (2R,3R)-2,3-dihydroxy-3-methylpentanoate + NADP(+)  (intracellular)
   Genes: btf_752

12. (R)-2,3-Dihydroxy-3-methylbutanoate:NADP+ oxidoreductase (isomerizing), EC 1.1.1.86
   H(+) + 3-hydroxy-3-methyl-2-oxobutanoate + NADPH ⇌ NADP(+) + 2,3-dihydroxy-3-methylbutanoate  (intracellular)
   Genes: btf_752

13. 2,3-Dihydroxy-3-methylbutanoate hydro-lyase, EC 4.2.1.9
   2,3-dihydroxy-3-methylbutanoate ⇌ H2O + 3-methyl-2-oxobutanoate  (intracellular)
   Genes: btf_755

14. acetyl-CoA:3-methyl-2-oxobutanoate C-acetyltransferase (thioester-hydrolysing, carboxymethyl-forming), EC 2.3.3.13, 4.1.3.12
   H2O + acetyl-CoA(4-) + 3-methyl-2-oxobutanoate ⇌ H(+) + CoA + (2S)-2-isopropylmalate(2-)  (intracellular)
   Genes: btf_746 or btf_751

15. L-Valine:pyruvate aminotransferase, EC 2.6.1.66
   3-methyl-2-oxobutanoate + L-alanine zwitterion ⇌ L-valine zwitterion + pyruvate  (intracellular)
   Genes: btf_9

16. pyruvate:2-oxobutanoate acetaldehydetransferase (decarboxylating), EC 2.2.1.6, 4.1.3.18
   H(+) + 2-oxobutanoate + pyruvate ⇌ (S)-2-hydroxy-2-ethyl-3-oxobutanoate + CO(2)  (intracellular)
   Genes: btf_753 or btf_754

17. (S)-2-Aceto-2-hydroxybutanoate:NADP+ oxidoreductase (isomerizing), EC 1.1.1.86, 5.4.99.3
   (S)-2-hydroxy-2-ethyl-3-oxobutanoate ⇌ (R)-3-hydroxy-3-methyl-2-oxopentanoate  (intracellular)
   Genes: btf_752

18. pyruvate:pyruvate acetaldehydetransferase (decarboxylating), EC 2.2.1.6, 4.1.3.18
   H(+) + 2 pyruvate ⇌ CO(2) + 2-acetyllactate  (intracellular)
   Genes: btf_753 or btf_754

19. 2-Acetolactate methylmutase, EC 1.1.1.86, 5.4.99.3
   3-hydroxy-3-methyl-2-oxobutanoate ⇌ 2-acetyllactate  (intracellular)
   Genes: btf_752

20. R01652, EC 1.1.1.85
   H(+) + (2S)-2-isopropyl-3-oxosuccinate(2-) ⇌ CO(2) + 4-methyl-2-oxopentanoate  (intracellular)
   Genes: btf_747

21. L-Valine:NAD+ oxidoreductase(deaminating), EC 1.4.1.23, 1.4.1.9
   H(+) + NADH(2-) + NH4(+) + 3-methyl-2-oxobutanoate ⇌ L-valine zwitterion + H2O + NAD(+)  (intracellular)
   Genes: btf_9

22. L-Isoleucine:NAD+ oxidoreductase(deaminating), EC 1.4.1.9
   H2O + L-isoleucine zwitterion + NAD(+) ⇌ H(+) + NADH(2-) + NH4(+) + (S)-3-methyl-2-oxovalerate  (intracellular)
   Genes: btf_9

23. (R)-2-Methylmalate hydro-lyase, EC 4.2.1.35
   H2O + citraconate(2-) ⇌ D-citramalate(2-)  (intracellular)
   Genes: btf_748 or btf_749

Subsystem: Valine, leucine and isoleucine biosynthesis